Selenoamino acid metabolism in an organism or community that the file does not name
Subsystem of SRR9205996.asm1 (Gibbons-Lab/2021_microbiome_course_data), a genome-scale metabolic model of an organism or community that the file does not name. It holds 6 reactions and 5 genes.
The model file names no subsystems; reactions are grouped by the subsystem or pathway that their identifiers have in BiGG, VMH, KEGG or MetaCyc, so a group may be only a fragment of its pathway.

- H2O + Se-Adenosylselenohomocysteine → Adenosine + Selenohomocysteine in the cytosol. Se-Adenosylselenohomocysteine hydrolase (EC 3.3.1.1), encoded by k141_14_31.
- H2O + Se-Adenosylselenohomocysteine ⇌ Adenosine + Selenohomocysteine in the cytosol. Se-Adenosylselenohomocysteine hydrolase (EC 3.3.1.1), encoded by k141_14_31.
- ATP + H+ + Selenate → Adenylylselenate + Diphosphate in the cytosol. Selenate adenylyltransferase (EC 2.7.7.4), encoded by k141_17_15 and k141_17_16.
- Adenylylselenate + ATP → 3'-Phosphoadenylylselenate + ADP + H+ in the cytosol. Adenylyl-selenate kinase (EC 2.7.1.25), encoded by k141_17_15 and k141_17_16.
- O-Acetyl-L-serine + Selenide → Acetate + Selenocysteine in the cytosol. O3-Acetyl-L-serine acetate-lyase (adding hydrogen sulfide), cytosol (EC 2.5.1.47), encoded by k141_21_54.
- NADPH + Selenocysteine → L-Alanine + NADP+ + Selenide in the cytosol. Selenocysteine lyase (nadph), encoded by k141_37_15.

Genes: k141_21_54, k141_17_15, k141_17_16, k141_14_31, k141_37_15